SRR9222363.asm1 (Gibbons-Lab/2021_microbiome_course_data): Alternate Carbon Metabolism
Organism: an organism or community that the file does not name
117 reactions and 96 genes.
The model file names no subsystems; reactions are grouped by the subsystem or pathway that their identifiers have in BiGG, VMH, KEGG or MetaCyc, so a group may be only a fragment of its pathway.

- 3-Hydroxypropanal + H+ + NADPH <-> 1,3-Propanediol + NADP+ in the cytosol. 1,3-propanediol dehydrogenase, encoded by k141_144_241.
- 2-Dehydro-D-gluconate + H+ + NADH -> D-Gluconate + NAD+ in the cytosol. 2-dehydro-D-gluconate reductase (NADH), encoded by k141_8_192.
- D-Gluconate + NAD+ <-> 5-Dehydro-D-gluconate + H+ + NADH in the cytosol. 5-keto-D-gluconate 5-reductase, encoded by k141_80_312.
- 5-Dehydro-D-gluconate + H+ + NADPH -> D-Gluconate + NADP+ in the cytosol. 5-dehydro-D-gluconate reductase (EC 1.1.1.69), encoded by k141_80_312.
- 5-Dehydro-D-gluconate + H+ + NADH <-> L-Idonate + NAD+ in the cytosol. L-idonate 5-dehydrogenase (EC 1.1.1.264, 1.1.1.366), no gene assigned.
- 2-Dehydro-D-gluconate + H+ + NADPH -> D-Gluconate + NADP+ in the cytosol. 2-dehydro-D-gluconate reductase (NADPH) (EC 1.1.1.215), encoded by k141_8_192.
- N-acetylmuramate 6-phosphate + H2O -> N-Acetyl-D-glucosamine 6-phosphate + D-Lactate in the cytosol. N-acetylmuramate 6-phosphate hydrolase (EC 4.2.1.126), encoded by k141_173_25.
- N-Acetyl-D-glucosamine 6-phosphate + H2O -> Acetate + D-Glucosamine 6-phosphate in the cytosol. N-acetylglucosamine-6-phosphate deacetylase (EC 3.5.1.25), encoded by k141_148_31 or k141_25_112.
- D-Glucosamine 6-phosphate + H2O -> D-Fructose 6-phosphate + Ammonium in the cytosol. Glucosamine-6-phosphate deaminase (EC 3.5.99.6), encoded by k141_3_108.
- D-Fructose 6-phosphate + H2O -> D-Fructose + Phosphate in the cytosol. D-fructose 6-phosphate phosphatase, encoded by k141_84_106.
- ATP + D-Fructose -> ADP + D-Fructose 6-phosphate + H+ in the cytosol. Hexokinase (D-fructose:ATP) (EC 2.7.1.1, 2.7.1.4), encoded by k141_139_48 or k141_81_30 or k141_8_182.
- D-Mannose 6-phosphate <-> D-Fructose 6-phosphate in the cytosol. Mannose-6-phosphate isomerase (EC 5.3.1.8), encoded by k141_139_57 or k141_144_105 or k141_144_107 or k141_81_6.
- D-Glucose <-> D-Fructose in the cytosol. Xylose isomerase (EC 5.3.1.5), encoded by k141_106_94.
- N-Acetylneuraminate -> N-Acetyl-D-mannosamine + Pyruvate in the cytosol. N-Acetylneuraminate lyase (EC 4.1.3.3), encoded by k141_8_183.
- Methylisocitrate <-> Pyruvate + Succinate in the cytosol. Methylisocitrate lyase (EC 4.1.3.30), no gene assigned.
- 3-Methylbutanoic acid + Succinyl-CoA <-> Isovaleryl-CoA + Succinate in the cytosol. 3-oxoacid CoA-transferase (Succinyl-CoA: 3-methylbutanoate), encoded by k141_80_310.
- Propanoyl-CoA + Succinate -> Propionate (n-C3:0) + Succinyl-CoA in the cytosol. Propanoyl-CoA: succinate CoA-transferase (EC 2.8.3.1), encoded by k141_80_310.
- ATP + CoA + Propionate (n-C3:0) -> ADP + Phosphate + Propanoyl-CoA in the cytosol. Acetate-CoA ligase (ADP-forming) (EC 6.2.1.13), encoded by k141_86_127.
- H2O + Oxaloacetate + Propanoyl-CoA -> 2-Methylcitrate + CoA + H+ in the cytosol. 2-methylcitrate synthase (EC 2.3.3.5), encoded by k141_84_165.
- 2-Methylcitrate -> Cis-2-Methylaconitate + H2O in the cytosol. 2-methylcitrate dehydratase (EC 4.2.1.79), no gene assigned.
- Cis-2-Methylaconitate + H2O <-> Methylisocitrate in the cytosol. 2-methylisocitrate dehydratase (EC 4.2.1.99), encoded by k141_84_163.
- Phosphate + Propanoyl-CoA -> CoA + Propanoyl phosphate in the cytosol. Phosphate acetyltransferase (EC 2.3.1.222, 2.3.1.8), encoded by k141_139_85 or k141_84_138.
- ADP + Propanoyl phosphate <-> ATP + Propionate (n-C3:0) in the cytosol. Propionate kinase (EC 2.7.2.15), encoded by k141_139_86.
- Succinyl-CoA -> (S)-Methylmalonyl-CoA in the cytosol. Methylmalonyl-CoA mutase, encoded by k141_173_17.
- H+ + (S)-Methylmalonyl-CoA -> CO2 + Propanoyl-CoA in the cytosol. Methylmalonyl-CoA decarboxylase (EC 4.1.1.41, 4.1.1.9), encoded by k141_81_37.
- (R)-Methylmalonyl-CoA <-> (S)-Methylmalonyl-CoA in the cytosol. Methylmalonyl-CoA epimerase (EC 5.1.99.1), encoded by k141_81_36.
- Succinyl-CoA -> (R)-Methylmalonyl-CoA in the cytosol. Methylmalonyl-CoA mutase (EC 5.4.99.2), encoded by k141_173_17 or (k141_173_16 and k141_173_17).
- Methanol + NAD+ <-> Formaldehyde + H+ + NADH in the cytosol. Alcohol dehydrogenase (methanol) (EC 1.1.1.244), encoded by k141_173_9.
- D-Glyceraldehyde + H+ + NADH <-> Glycerol + NAD+ in the cytosol. Alcohol dehydrogenase (glycerol) (EC 1.1.1.21, 1.1.1.72), encoded by k141_144_241 or k141_173_9.
- ATP + Glycerol -> ADP + Glycerol 3-phosphate + H+ in the cytosol. Glycerol kinase (EC 2.7.1.30), encoded by k141_106_44.
- Glycerol 3-phosphate + NADP+ <-> Dihydroxyacetone phosphate + H+ + NADPH in the cytosol. Glycerol-3-phosphate dehydrogenase (NADP) (EC 1.1.1.94), encoded by k141_81_50.
- Dihydroxyacetone phosphate + H2O -> Dihydroxyacetone + Phosphate in the cytosol. Alkaline phosphatase (EC 3.1.3.1, 3.1.3.2), encoded by k141_144_71.
- Dihydroxyacetone + Phosphoenolpyruvate -> Dihydroxyacetone phosphate + Pyruvate in the cytosol. Dihydroxyacetone phosphotransferase (EC 2.7.1.121), encoded by k141_144_95 or (k141_144_95 and k141_89_234).
- L-Rhamnulose 1-phosphate <-> Dihydroxyacetone phosphate + L-Lactaldehyde in the cytosol. Rhamnulose-1-phosphate aldolase (EC 4.1.2.19), encoded by k141_144_159 or k141_144_162.
- D-Tagatose 1,6-biphosphate <-> Dihydroxyacetone phosphate + Glyceraldehyde 3-phosphate in the cytosol. Tagatose-bisphosphate aldolase (EC 4.1.2.40), encoded by k141_89_65.
- H2O + L-Lactaldehyde + NAD+ -> 2 H+ + L-Lactate + NADH in the cytosol. Lactaldehyde dehydrogenase (EC 1.2.1.22), encoded by k141_89_200.
- H+ + L-Lactaldehyde + NADH <-> (S)-Propane-1,2-diol + NAD+ in the cytosol. Lacaldehyde reductase (S-propane-1,2-diol forming) (EC 1.1.1.77), encoded by k141_144_241 or k141_173_9.
- Butanol + NAD+ <-> Butanal + H+ + NADH in the cytosol. Alcohol dehydrogenase (butanol) (EC 1.1.1.-), encoded by k141_144_241.
- Butanal + H2O + NAD+ -> Butyrate (n-C4:0) + 2 H+ + NADH in the cytosol. Aldehyde dehydrogenase (butanal, NAD), no gene assigned.
- H2O + NAD+ + Phenylacetaldehyde <-> 2 H+ + NADH + Phenylacetic acid in the cytosol. Aldehyde dehydrogenase (phenylacetaldehyde, NAD) (EC 1.2.1.39, 1.2.1.5), encoded by k141_86_130.
- ATP + CoA + Phenylacetic acid -> AMP + Phenylacetyl-CoA + Diphosphate in the cytosol. Phenylacetate-CoA ligase (EC 6.2.1.30), encoded by k141_84_120.
- H2O + Phenylacetyl-CoA -> CoA + H+ + Phenylacetic acid in the cytosol. Phenylacetyl-CoA thioesterase, no gene assigned.
- H2O + NADP+ + Propanal -> 2 H+ + NADPH + Propionate (n-C3:0) in the cytosol. Aldehyde dehydrogenase (propanal, NADP), encoded by k141_144_241.
- D-Altronate -> 2-Dehydro-3-deoxy-D-gluconate + H2O in the cytosol. Altronate hydrolase (EC 4.2.1.7), encoded by k141_8_109.
- 2-Dehydro-3-deoxy-D-gluconate + ATP -> 2-Dehydro-3-deoxy-D-gluconate 6-phosphate + ADP + H+ in the cytosol. 2-dehydro-3-deoxygluconokinase (EC 2.7.1.178, 2.7.1.45), encoded by k141_81_30 or k141_8_51.
- Cyclic diguanosine monophosphate + H2O -> 5-Phosphoguanylyl(3->5)guanosine + H+ in the cytosol. 3,5-cyclic-nucleotide phosphodiesterase, encoded by k141_164_125 or k141_8_102 or k141_8_112 or k141_8_15.
- 2,5-diketo-D-gluconate + H+ + NADPH -> 2-Dehydro-L-gulonate + NADP+ in the cytosol. 2,5-diketo-D-gluconate reductase, encoded by k141_84_36 or k141_84_37.
- 2-Dehydro-L-gulonate + H+ + NADH -> D-Gluconate + NAD+ in the cytosol. 2-Dehydro-L-gulonate reductase to gluconate (NADH), encoded by k141_8_192.
- 2-Dehydro-L-gulonate + H+ + NADPH -> D-Gluconate + NADP+ in the cytosol. 2-Dehydro-L-gulonate reductase to gluconate (NADPH), encoded by k141_8_192.
- 2-Dehydro-L-gulonate + H+ + NADH -> L-Idonate + NAD+ in the cytosol. 2-dehydro-L-gulonate reductase (NADH), encoded by k141_8_192.
- 2-Dehydro-L-gulonate + H+ + NADPH -> L-Idonate + NADP+ in the cytosol. 2-dehydro-L-gulonate reductase (NADPH), encoded by k141_8_192.
- 2,5-diketo-D-gluconate + H+ + NADH -> 5-Dehydro-D-gluconate + NAD+ in the cytosol. 2,5-diketo-D-gluconate reductase (NADH), encoded by k141_8_192.
- 2,5-diketo-D-gluconate + H+ + NADPH -> 5-Dehydro-D-gluconate + NADP+ in the cytosol. 2,5-diketo-D-gluconate reductase (NADPH) (EC 1.1.1.215), encoded by k141_8_192.
- ATP + Deoxyribose -> 2-Deoxy-D-ribose 5-phosphate + ADP + H+ in the cytosol. Deoxyribokinase (EC 2.7.1.15), encoded by k141_49_22.
- 2-Deoxy-D-ribose 5-phosphate -> Acetaldehyde + Glyceraldehyde 3-phosphate in the cytosol. Deoxyribose-phosphate aldolase (EC 4.1.2.4), encoded by k141_8_207.
- Acetaldehyde + H2O + NAD+ -> Acetate + 2 H+ + NADH in the cytosol. Aldehyde dehydrogenase (acetaldehyde, NAD) (EC 1.2.1.3, 1.2.1.5), encoded by k141_86_130 or k141_89_200.
- Acetaldehyde + H2O + NADP+ -> Acetate + 2 H+ + NADPH in the cytosol. Aldehyde dehydrogenase (acetaldehyde, NADP) (EC 1.2.1.-, 1.2.1.4, 1.2.1.5), encoded by k141_144_241.
- D-tartrate -> H2O + Oxaloacetate in the cytosol. D(-)-tartrate dehydratase (EC 4.2.1.81), encoded by k141_56_122.
- H2O + Sucrose 6-phosphate -> D-Fructose + D-Glucose 6-phosphate in the cytosol. Beta-fructofuranosidase (EC 3.2.1.26), encoded by k141_139_47.
- D-Glucose 1-phosphate <-> D-Glucose 6-phosphate in the cytosol. Phosphoglucomutase (EC 5.4.2.2, 5.4.2.5, 5.4.2.8), encoded by k141_106_25 or k141_138_59 or k141_164_25 or k141_81_52.
- D-Glucose 6-phosphate + UDPglucose -> H+ + Alpha,alpha'-Trehalose 6-phosphate + UDP in the cytosol. Alpha,alpha-trehalose-phosphate synthase (UDP-forming) (EC 2.4.1.15), encoded by k141_76_14.
- H2O + Alpha,alpha'-Trehalose 6-phosphate -> D-Glucose 6-phosphate + D-Glucose in the cytosol. Trehalose-6-phosphate hydrolase (EC 3.2.1.122, 3.2.1.93), encoded by k141_81_7 or k141_86_76.
- H2O + Alpha,alpha'-Trehalose 6-phosphate -> Phosphate + Trehalose in the cytosol. Trehalose-phosphatase (EC 3.1.3.12), encoded by k141_139_86 or k141_76_14.
- Trehalose <-> Maltose in the cytosol. Maltose trehalose isomerase (EC 5.4.99.16), encoded by k141_86_76.
- Maltose + Maltotriose -> D-Glucose + Maltotetraose in the cytosol. Amylomaltase (maltotriose) (EC 2.4.1.25), encoded by k141_86_109.
- Maltose + Maltotetraose -> D-Glucose + Maltopentaose in the cytosol. Amylomaltase (maltotetraose) (EC 2.4.1.25), encoded by k141_86_109.
- Maltose + Maltopentaose -> D-Glucose + Maltohexaose in the cytosol. Amylomaltase (maltopentaose) (EC 2.4.1.25), encoded by k141_86_109.
- Maltose + Maltohexaose -> D-Glucose + Maltoheptaose in the cytosol. Amylomaltase (maltohexaose) (EC 2.4.1.25), encoded by k141_86_109.
- H2O + Maltoheptaose -> D-Glucose + Maltohexaose in the cytosol. Maltodextrin glucosidase (maltoheptaose) (EC 3.2.1.20), encoded by k141_81_7 or k141_8_75.
- H2O + Maltohexaose -> D-Glucose + Maltopentaose in the cytosol. Maltodextrin glucosidase (maltohexaose) (EC 3.2.1.20), encoded by k141_81_7 or k141_8_75.
- H2O + Maltopentaose -> D-Glucose + Maltotetraose in the cytosol. Maltodextrin glucosidase (maltopentaose) (EC 3.2.1.20, 3.2.1.74), encoded by k141_81_7 or k141_8_75.
- H2O + Maltotetraose -> D-Glucose + Maltotriose in the cytosol. Maltodextrin glucosidase (maltotetraose), encoded by k141_81_7 or k141_8_75.
- H2O + Maltotriose -> D-Glucose + Maltose in the cytosol. Maltodextrin glucosidase (maltotriose) (EC 3.2.1.20), encoded by k141_81_7 or k141_8_75.
- D-Galactarate -> 5-Dehydro-4-deoxy-D-glucarate + H2O in the cytosol. Galactarate dehydratase (EC 4.2.1.42), encoded by k141_8_109 or k141_8_150.
- 5-Dehydro-4-deoxy-D-glucarate -> 2-Hydroxy-3-oxopropanoate + Pyruvate in the cytosol. 5-dehydro-4-deoxyglucarate aldolase (EC 4.1.2.20), no gene assigned.
- Hydroxypyruvate <-> 2-Hydroxy-3-oxopropanoate in the cytosol. Hydroxypyruvate isomerase (EC 5.3.1.22), encoded by k141_25_96.
- Beta D-Galactose -> D-Galactose in the periplasm. Aldose-1-epimerase (EC 5.1.3.3), encoded by k141_49_26.
- H2O + Melibiose -> D-Galactose + D-Glucose in the cytosol. A-galactosidase (melibiose) (EC 3.2.1.22), encoded by k141_89_154 or k141_8_75.
- ATP + D-Galactose <-> ADP + Alpha-D-Galactose 1-phosphate + H+ in the cytosol. Galactokinase (EC 2.7.1.6), encoded by k141_49_28.
- Alpha-D-Galactose 1-phosphate + UDPglucose <-> D-Glucose 1-phosphate + UDPgalactose in the cytosol. UDPglucose--hexose-1-phosphate uridylyltransferase (EC 2.7.7.12), no gene assigned.
- UDPglucose <-> UDPgalactose in the cytosol. UDPglucose 4-epimerase (EC 5.1.3.2), encoded by k141_106_51 or k141_144_100 or k141_25_53 or k141_57_29 or k141_80_51.
- D-Glucarate -> 5-Dehydro-4-deoxy-D-glucarate + H2O in the cytosol. Glucarate dehydratase (EC 4.2.1.40), encoded by k141_8_150.
- Glycolate + Ubiquinone-8 -> Glyoxylate + Ubiquinol-8 in the cytosol. Glycolate oxidase, no gene assigned.
- L-Glutamate + Glyoxylate -> 2-Oxoglutarate + Glycine in the cytosol. Glycine transaminase (EC 2.6.1.4, 2.6.1.44), encoded by k141_25_18.
- D-Glucuronate <-> D-Fructuronate in the cytosol. Glucuronate isomerase (D-glucuronate) (EC 5.3.1.12), encoded by k141_8_53.
- D-Mannonate + NAD+ <-> D-Fructuronate + H+ + NADH in the cytosol. Mannonate oxidoreductase (EC 1.1.1.57), no gene assigned.
- D-Galacturonate <-> D-Tagaturonate in the cytosol. Glucuronate isomerase (D-galacturonate) (EC 5.3.1.12), encoded by k141_8_53.
- D-Altronate + NAD+ <-> H+ + NADH + D-Tagaturonate in the cytosol. Tagaturonate reductase (EC 1.1.1.58), encoded by k141_8_108.
- H+ + Hydroxypyruvate + NADH -> (R)-Glycerate + NAD+ in the cytosol. Hydroxypyruvate reductase (NADH) (EC 1.1.1.26, 1.1.1.29, 1.1.1.81), encoded by k141_144_142 or k141_24_17 or k141_57_33 or k141_8_192.
- H+ + Hydroxypyruvate + NADPH -> (R)-Glycerate + NADP+ in the cytosol. Hydroxypyruvate reductase (NADPH) (EC 1.1.1.79, 1.1.1.81), encoded by k141_8_192.
- 2-Inosose + H+ + NADPH -> Myo-Inositol + NADP+ in the cytosol. Ketoinositol reductase, encoded by k141_173_66 or k141_4_83.
- H2O + Lactose -> D-Galactose + D-Glucose in the cytosol. B-galactosidase (EC 3.2.1.108, 3.2.1.23), encoded by k141_4_109 or k141_81_5 or k141_84_74.
- H2O + Lactose -> D-Galactose + D-Glucose in the periplasm. B-galactosidase (EC 3.2.1.108, 3.2.1.23), encoded by k141_138_122.
- L-Lyxose -> L-Xylulose in the cytosol. Lyxose isomerase (EC 5.3.1.-), encoded by k141_144_160.
- ATP + L-Xylulose -> ADP + H+ + L-Xylulose 5-phosphate in the cytosol. L-xylulokinase (EC 2.7.1.53), no gene assigned.
- L-Xylulose 5-phosphate -> L-Ribulose 5-phosphate in the cytosol. L-xylulose 5-phosphate 3-epimerase (EC 5.-.-.-, 5.1.3.22), no gene assigned.
- L-Ribulose 5-phosphate <-> D-Xylulose 5-phosphate in the cytosol. L-ribulose-phosphate 4-epimerase (EC 5.1.3.4), encoded by k141_106_29.
- D-Mannonate -> 2-Dehydro-3-deoxy-D-gluconate + H2O in the cytosol. D-mannonate hydrolyase (EC 4.2.1.8), encoded by k141_24_26.
- 2-Oxobutanoate + CoA -> Formate + Propanoyl-CoA in the cytosol. 2-Oxobutanoate formate lyase (EC 2.3.1.54), encoded by k141_54_14 or k141_84_159 or (k141_54_14 and k141_54_15) or (k141_84_159 and k141_84_160).
- ATP + D-Tagatose 6-phosphate -> ADP + H+ + D-Tagatose 1,6-biphosphate in the cytosol. Phosphofructokinase (EC 2.7.1.11, 2.7.1.144, 2.7.1.56), encoded by k141_25_15 or k141_86_11.
- D-Mannose 1-phosphate <-> D-Mannose 6-phosphate in the cytosol. Phosphomannomutase (EC 5.4.2.8), encoded by k141_106_25 or k141_164_25.
- H2O + D-Mannose 6-phosphate -> D-Mannose + Phosphate in the cytosol. Mannose 6-phosphate phosphatase, encoded by k141_84_106.
- ATP + D-Mannose -> ADP + H+ + D-Mannose 6-phosphate in the cytosol. Hexokinase (D-mannose:ATP) (EC 2.7.1.1, 2.7.1.7), no gene assigned.
- H+ + D-Lactaldehyde + NADPH -> (R)-Propane-1,2-diol + NADP+ in the cytosol. Propane-1,2-diol:NADP+ 1-oxidoreductase (EC 1.1.1), encoded by k141_84_36.
- Alpha-D-Ribose 1-phosphate <-> Alpha-D-Ribose 5-phosphate in the cytosol. Phosphopentomutase (EC 5.4.2.2, 5.4.2.7), encoded by k141_106_25 or k141_164_25.
- H2O + Alpha-D-Ribose 5-phosphate -> Phosphate + D-Ribose in the periplasm. Ribose 5-phosphate phosphatase, encoded by k141_144_71.
- ATP + D-Ribose -> ADP + H+ + Alpha-D-Ribose 5-phosphate in the cytosol. Ribokinase (EC 2.7.1.15), encoded by k141_49_22.
- L-Rhamnose <-> L-Rhamnulose in the cytosol. L-rhamnose isomerase (EC 5.3.1.14), encoded by k141_144_160.
- ATP + L-Rhamnulose -> ADP + H+ + L-Rhamnulose 1-phosphate in the cytosol. Rhamnulokinase (EC 2.7.1.5), encoded by k141_144_159.
- H2O + Sucrose -> D-Fructose + D-Glucose in the cytosol. Sucrose hydrolyzing enzyme (EC 2.4.1.10, 2.4.1.4, 2.4.1.9, 3.2.1.10, 3.2.1.20, 3.2.1.26, 3.2.1.48), encoded by k141_139_47 or k141_81_7.
- FAD + Pentanoyl-CoA <-> FADH2 + Pent-2-enoyl-CoA in the cytosol. Acyl-CoA dehydrogenase (pentanoyl-CoA), encoded by k141_173_57.
- D-Xylose <-> D-Xylulose in the cytosol. Xylose isomerase (EC 5.3.1.5), encoded by k141_106_94.
- ATP + D-Xylulose -> ADP + H+ + D-Xylulose 5-phosphate in the cytosol. Xylulokinase (EC 2.7.1.17), encoded by k141_106_95.
- Gamma-glutamyl-gamma-butyraldehyde + H2O + NADP+ <-> Gamma-glutamyl-gamma aminobutyric acid + 2 H+ + NADPH in the cytosol. Gamma-glutamyl-gamma aminobutyric acid dehydrogenase (EC 1.2.1.-), no gene assigned.
- Gamma-glutamyl-gamma aminobutyric acid + H2O -> 4-Aminobutanoate + L-Glutamate in the cytosol. Gamma-glutamyl-gamma-aminobutyric acid hydrolase (EC 3.5.1.94), encoded by k141_3_92.
- ATP + L-Glutamate + Putrescine -> ADP + Gamma-glutamyl-putrescine + H+ + Phosphate in the cytosol. Gamma glutamyl putrescine synthase (EC 6.3.1.11), no gene assigned.
- Gamma-glutamyl-putrescine + H2O + O2 -> Gamma-glutamyl-gamma-butyraldehyde + Hydrogen peroxide + Ammonium in the cytosol. Gamma glutamyl putrescine oxidase, encoded by k141_106_11.

Genes: k141_144_241, k141_8_192, k141_80_312, k141_86_127, k141_173_25, k141_8_183, k141_148_31, k141_25_112, k141_173_9, k141_86_130, k141_89_200, k141_144_71, k141_8_109, k141_86_109, k141_164_125, k141_8_102, k141_8_112, k141_8_15, k141_81_30, k141_8_51, k141_144_95, k141_89_234, k141_84_36, k141_84_37, k141_49_22, k141_8_207, k141_56_122, k141_84_106, k141_139_47, k141_81_50, k141_3_108, k141_8_150, k141_49_28, k141_49_26, k141_89_154, k141_8_75, k141_3_92, k141_106_11, k141_106_44, k141_25_18, k141_8_53, k141_139_48, k141_8_182, k141_25_96, k141_144_142, k141_24_17, k141_57_33, k141_173_66, k141_4_83, k141_4_109, k141_81_5, k141_84_74, k141_138_122, k141_144_160, k141_139_57, k141_144_105, k141_144_107, k141_81_6, k141_84_165, k141_84_163, k141_81_7, k141_81_37, k141_81_36, k141_173_17, k141_173_16, k141_24_26, k141_86_76, k141_54_14, k141_84_159, k141_54_15, k141_84_160, k141_80_310, k141_84_120, k141_25_15, k141_86_11, k141_106_25, k141_138_59, k141_164_25, k141_81_52, k141_139_86, k141_139_85, k141_84_138, k141_106_29, k141_144_159, k141_144_162, k141_8_108, k141_89_65, k141_76_14, k141_106_51, k141_144_100, k141_25_53, k141_57_29, k141_80_51, k141_173_57, k141_106_94, k141_106_95